Nucleotide Metabolism in Komagataella phaffii GS115
Subsystem of K. phaffi model iMT1026 Near - zero (bcoltman/Kphaffii_NearZero), a genome-scale metabolic model of Komagataella phaffii GS115. It holds 158 reactions and 67 genes.

1. nucleoside-diphosphate kinase (ATP:dIDP), EC 2.7.4.6
   ATP + dIDP ⇌ ADP + dITP  (cytosol)
   Genes: PAS_chr2-2_0059

2. CMP nucleosidase, EC 3.2.2.10
   H2O + CMP → alpha-D-Ribose 5-phosphate + Cytosine  (cytosol)

3. Cytosine deaminase, EC 3.5.4.1
   H2O + H+ + Cytosine → Ammonium + Uracil  (cytosol)
   Genes: PAS_chr2-1_0047

4. pyrimidine-nucleoside phosphorylase (uracil), EC 2.4.2.2
   Phosphate + Uridine ⇌ Uracil + alpha-D-Ribose 1-phosphate  (cytosol)

5. purine-nucleoside phosphorylase (Xanthosine), EC 2.4.2.1
   Phosphate + Xanthosine ⇌ alpha-D-Ribose 1-phosphate + Xanthine  (cytosol)
   Genes: PAS_chr1-1_0132

6. purine-nucleoside phosphorylase (Adenosine), EC 2.4.2.1
   Phosphate + Adenosine ⇌ Adenine + alpha-D-Ribose 1-phosphate  (cytosol)
   Genes: PAS_chr1-1_0132

7. adenine phosphoribosyltransferase, EC 2.4.2.7
   Adenine + 5-Phospho-alpha-D-ribose 1-diphosphate → Diphosphate + AMP  (cytosol)
   Genes: PAS_chr3_1138

8. purine-nucleoside phosphorylase (Deoxyadenosine), EC 2.4.2.1
   Phosphate + Deoxyadenosine ⇌ Adenine + 2-Deoxy-D-ribose 1-phosphate  (cytosol)
   Genes: PAS_chr1-1_0132

9. thymidine phosphorylase, EC 2.4.2.4
   Phosphate + Thymidine ⇌ 2-Deoxy-D-ribose 1-phosphate + Thymine  (cytosol)
   Genes: PAS_chr1-1_0132

10. deoxyuridine phosphorylase, EC 2.4.2.1
   Phosphate + Deoxyuridine ⇌ Uracil + 2-Deoxy-D-ribose 1-phosphate  (cytosol)
   Genes: PAS_chr1-1_0132

11. purine-nucleoside phosphorylase (Deoxyguanosine), EC 2.4.2.1
   Phosphate + Deoxyguanosine ⇌ Guanine + 2-Deoxy-D-ribose 1-phosphate  (cytosol)
   Genes: PAS_chr1-1_0132

12. purine-nucleoside phosphorylase (Deoxyinosine), EC 2.4.2.1
   Phosphate + Deoxyinosine ⇌ Hypoxanthine + 2-Deoxy-D-ribose 1-phosphate  (cytosol)
   Genes: PAS_chr1-1_0132

13. hypoxanthine dehydrogenase, EC 1.17.1.4
   H2O + NAD+ + Hypoxanthine → H+ + NADH + Xanthine  (cytosol)
   Genes: PAS_chr2-2_0112

14. xanthine phosphoribosyltransferase, EC 2.4.2.22
   5-Phospho-alpha-D-ribose 1-diphosphate + Xanthine → Diphosphate + Xanthosine 5'-phosphate  (cytosol)
   Genes: PAS_chr2-1_0681

15. 5'-nucleotidase (XMP), EC 3.1.3.5
   H2O + Xanthosine 5'-phosphate → Phosphate + Xanthosine  (cytosol)

16. GMP synthase, EC 6.3.5.2
   H2O + L-Glutamine + ATP + Xanthosine 5'-phosphate → Diphosphate + 2 H+ + L-Glutamate + AMP + GMP  (cytosol)
   Genes: PAS_chr1-3_0191

17. guanylate kinase (GMP:dATP), EC 2.7.4.8
   GMP + dATP ⇌ GDP + dADP  (cytosol)
   Genes: PAS_chr2-2_0219

18. deoxyadenylate kinase, EC 2.7.4.3
   ATP + dAMP ⇌ ADP + dADP  (cytosol)
   Genes: PAS_chr3_0257

19. nucleoside-diphosphate kinase (ATP:dADP), EC 2.7.4.6
   ATP + dADP ⇌ ADP + dATP  (cytosol)
   Genes: PAS_chr2-2_0059

20. 5'-nucleotidase (GMP), EC 3.1.3.5
   H2O + GMP → Phosphate + Guanosine  (cytosol)

21. guanosine kinase, EC 2.7.1.73
   ATP + Guanosine → H+ + ADP + GMP  (cytosol)

22. guanylate kinase (GMP:ATP), EC 2.7.4.8
   ATP + GMP ⇌ ADP + GDP  (cytosol)
   Genes: PAS_chr2-2_0219

23. purine-nucleoside phosphorylase (Guanosine), EC 2.4.2.1
   Phosphate + Guanosine ⇌ alpha-D-Ribose 1-phosphate + Guanine  (cytosol)
   Genes: PAS_chr1-1_0132

24. guanine deaminase, EC 3.5.4.3
   H2O + H+ + Guanine → Ammonium + Xanthine  (cytosol)
   Genes: PAS_chr1-4_0524

25. xanthine dehydrogenase, EC 1.17.1.4
   H2O + NAD+ + Xanthine → H+ + NADH + Urate  (cytosol)
   Genes: PAS_chr2-2_0112

26. Urate:oxygen oxidoreductase, EC 1.7.3.3
   H2O + Oxygen + Urate → H2O2 + 5-Hydroxyisourate  (cytosol)
   Genes: PAS_chr2-2_0279

27. 5-hydroxyisourate amidohydrolase, EC 3.5.2.17
   H2O + 5-Hydroxyisourate → 5-Hydroxy-2-oxo-4-ureido-2,5-dihydro-1H-imidazole-5-carboxylate  (cytosol)
   Genes: PAS_chr1-4_0329

28. Spontaneous
   H+ + 5-Hydroxy-2-oxo-4-ureido-2,5-dihydro-1H-imidazole-5-carboxylate ⇌ CO2 + (R)(-)-Allantoin  (cytosol)

29. S)(+)-Allantoin racemase, EC 5.1.99.3
   Allantoin ⇌ (R)(-)-Allantoin  (cytosol)

30. guanine phosphoribosyltransferase, EC 2.4.2.7
   5-Phospho-alpha-D-ribose 1-diphosphate + Guanine → Diphosphate + GMP  (cytosol)
   Genes: PAS_chr3_0887

31. purine-nucleoside phosphorylase (Inosine), EC 2.4.2.1
   Phosphate + Inosine ⇌ alpha-D-Ribose 1-phosphate + Hypoxanthine  (cytosol)
   Genes: PAS_chr1-1_0132

32. Hypoxanthine:oxygen oxidoreductase, EC 1.17.3.2
   H2O + Oxygen + Hypoxanthine → H2O2 + Xanthine  (cytosol)
   Genes: PAS_chr2-2_0112

33. hypoxanthine phosphoribosyltransferase (Hypoxanthine), EC 2.4.2.8
   5-Phospho-alpha-D-ribose 1-diphosphate + Hypoxanthine → Diphosphate + IMP  (cytosol)
   Genes: PAS_chr2-1_0681 or PAS_chr3_0887

34. 5'-nucleotidase (IMP), EC 3.1.3.5
   H2O + IMP → Phosphate + Inosine  (cytosol)

35. insosine kinase, EC 2.7.1.73
   ATP + Inosine → H+ + ADP + IMP  (cytosol)

36. adenylosuccinate synthase, EC 6.3.4.4
   IMP + GTP + L-Aspartate → 2 H+ + Phosphate + GDP + N6-(1,2-Dicarboxyethyl)-AMP  (cytosol)
   Genes: PAS_chr4_0613

37. adenylsuccinate lyase, EC 4.3.2.2
   N6-(1,2-Dicarboxyethyl)-AMP ⇌ AMP + Fumarate  (cytosol)
   Genes: PAS_chr2-2_0329

38. Fumarate dependent DHORD, EC 1.3.98.1
   Fumarate + (S)-Dihydroorotate → Succinate + Orotate  (cytosol)
   Genes: PAS_chr2-2_0021

39. orotate phosphoribosyltransferase, EC 2.4.2.10
   Diphosphate + Orotidine 5'-phosphate ⇌ 5-Phospho-alpha-D-ribose 1-diphosphate + Orotate  (cytosol)
   Genes: PAS_chr3_1197

40. glutamine phosphoribosyldiphosphate amidotransferase, EC 2.4.2.14
   H2O + L-Glutamine + 5-Phospho-alpha-D-ribose 1-diphosphate → Diphosphate + L-Glutamate + 5-Phospho-beta-D-ribosylamine  (cytosol)
   Genes: PAS_chr1-1_0430

41. phosphoribosylglycinamide synthase, EC 6.3.4.13
   ATP + Glycine + 5-Phospho-beta-D-ribosylamine ⇌ H+ + Phosphate + ADP + N1-(5-Phospho-D-ribosyl)glycinamide  (cytosol)
   Genes: PAS_chr3_0770

42. phosphoribosylglycinamide formyltransferase, irreversible, EC 2.1.2.2
   10-Formyltetrahydrofolate + N1-(5-Phospho-D-ribosyl)glycinamide → H+ + Tetrahydrofolate + N2-Formyl-N1-(5-phospho-D-ribosyl)glycinamide  (cytosol)
   Genes: PAS_chr2-1_0121

43. phosphoribosylformylglycinamidine synthase, EC 6.3.5.3
   H2O + L-Glutamine + ATP + N2-Formyl-N1-(5-phospho-D-ribosyl)glycinamide → H+ + Phosphate + L-Glutamate + ADP + 2-(Formamido)-N1-(5-phospho-D-ribosyl)acetamidine  (cytosol)
   Genes: PAS_chr1-4_0551

44. phosphoribosylaminoimidazole synthase, EC 6.3.3.1
   ATP + 2-(Formamido)-N1-(5-phospho-D-ribosyl)acetamidine → Phosphate + ADP + 5-amino-1-(5-phospho-D-ribosyl)imidazole  (cytosol)
   Genes: PAS_chr2-1_0121 or PAS_chr3_0770

45. phosphoribosylaminoimidazole carboxylase, EC 4.1.1.21
   CO2 + 5-amino-1-(5-phospho-D-ribosyl)imidazole ⇌ H+ + 5-amino-1-(5-phospho-D-ribosyl)imidazole-4-carboxylate  (cytosol)
   Genes: PAS_chr3_0085

46. phosphoribosylaminoimidazolesuccinocarboxamide synthase, EC 6.3.2.6
   ATP + L-Aspartate + 5-amino-1-(5-phospho-D-ribosyl)imidazole-4-carboxylate ⇌ 2 H+ + Phosphate + ADP + (S)-2-[5-Amino-1-(5-phospho-D-ribosyl)imidazole-4-carboxamido]succinate  (cytosol)
   Genes: PAS_chr1-4_0450

47. adenylosuccinate lyase, EC 4.3.2.2
   (S)-2-[5-Amino-1-(5-phospho-D-ribosyl)imidazole-4-carboxamido]succinate ⇌ Fumarate + 5-Amino-1-(5-Phospho-D-ribosyl)imidazole-4-carboxamide  (cytosol)
   Genes: PAS_chr2-2_0329

48. phosphoribosylaminoimidazolecarboxamide formyltransferase, EC 2.1.2.3
   10-Formyltetrahydrofolate + 5-Amino-1-(5-Phospho-D-ribosyl)imidazole-4-carboxamide ⇌ Tetrahydrofolate + 5-Formamido-1-(5-phospho-D-ribosyl)imidazole-4-carboxamide  (cytosol)
   Genes: PAS_chr2-1_0660

49. IMP cyclohydrolase, EC 2.1.2.3
   H2O + IMP ⇌ 5-Formamido-1-(5-phospho-D-ribosyl)imidazole-4-carboxamide  (cytosol)
   Genes: PAS_chr2-1_0660

50. uracil phosphoribosyltransferase, EC 2.4.2.9
   5-Phospho-alpha-D-ribose 1-diphosphate + Uracil → Diphosphate + UMP  (cytosol)
   Genes: PAS_chr1-1_0262

51. 5'-nucleotidase (UMP), EC 3.1.3.5
   H2O + UMP → Phosphate + Uridine  (cytosol)
   Genes: PAS_chr1-3_0130

52. uridine kinase (ATP:Uridine), EC 2.7.1.48
   ATP + Uridine → H+ + ADP + UMP  (cytosol)
   Genes: PAS_chr2-1_0770

53. UMP kinase, EC 2.7.4.4, 2.7.4.14, 2.7.4.22
   ATP + UMP ⇌ ADP + UDP  (cytosol)
   Genes: PAS_chr2-1_0543

54. uridine kinase (GTP:Uridine), EC 2.7.1.48
   GTP + Uridine → H+ + UMP + GDP  (cytosol)
   Genes: PAS_chr2-1_0770

55. IMP dehydrogenase, EC 1.1.1.205
   H2O + NAD+ + IMP → H+ + NADH + Xanthosine 5'-phosphate  (cytosol)

56. yUMP synthetase, EC 4.2.1.70
   alpha-D-Ribose 5-phosphate + Uracil ⇌ H2O + Pseudouridine 5'-phosphate  (cytosol)
   Genes: PAS_chr1-4_0212 or PAS_chr1-3_0271 or PAS_chr2-1_0067

57. 5'-nucleotidase (dCMP), EC 3.1.3.5
   H2O + dCMP → Phosphate + Deoxycytidine  (cytosol)

58. deoxycytidine deaminase, EC 3.5.4.14
   H2O + H+ + Deoxycytidine → Ammonium + Deoxyuridine  (cytosol)
   Genes: PAS_chr3_0726

59. deoxyuridine kinase (ATP:Deoxyuridine), EC 2.7.1.145, 2.7.1.21
   ATP + Deoxyuridine → H+ + ADP + dUMP  (cytosol)

60. 5'-nucleotidase (dUMP), EC 3.1.3.5
   H2O + dUMP → Phosphate + Deoxyuridine  (cytosol)

61. dCMP deaminase, EC 3.5.4.12
   H2O + H+ + dCMP ⇌ Ammonium + dUMP  (cytosol)
   Genes: PAS_chr1-1_0163

62. thymidylate synthase, EC 2.1.1.45
   5,10-Methylenetetrahydrofolate + dUMP → 7,8-Dihydrofolate + dTMP  (cytosol)
   Genes: PAS_chr3_0996

63. 5'-nucleotidase (dTMP), EC 3.1.3.5
   H2O + dTMP → Phosphate + Thymidine  (cytosol)

64. thymidine kinase (ATP:thymidine), EC 2.7.1.21
   ATP + Thymidine → H+ + ADP + dTMP  (cytosol)

65. dTMP kinase, EC 2.7.4.9, 2.7.4.12
   ATP + dTMP ⇌ ADP + dTDP  (cytosol)
   Genes: PAS_chr3_0262

66. nucleoside-diphosphatase (dTDP), EC 3.6.1.5
   H2O + dTDP → H+ + Phosphate + dTMP  (cytosol)
   Genes: PAS_chr1-1_0063

67. nucleoside-diphosphate kinase (ATP:dTDP), EC 2.7.4.6
   ATP + dTDP ⇌ ADP + dTTP  (cytosol)
   Genes: PAS_chr2-2_0059

68. nucleoside-triphosphatase (dTTP), EC 3.6.1.5
   H2O + dTTP → H+ + Phosphate + dTDP  (cytosol)
   Genes: PAS_chr1-1_0063

69. uridylate kinase (dUMP), EC 2.7.4.4, 2.7.4.9
   ATP + dUMP ⇌ ADP + dUDP  (cytosol)
   Genes: PAS_chr3_0262 or PAS_chr2-1_0543

70. nucleoside-diphosphate kinase (ATP:dUDP), EC 2.7.4.6
   ATP + dUDP ⇌ ADP + dUTP  (cytosol)
   Genes: PAS_chr2-2_0059

71. dUTP diphosphatase, EC 3.6.1.19, 3.6.1.23
   H2O + dUTP → Diphosphate + H+ + dUMP  (cytosol)
   Genes: PAS_chr3_1255 or PAS_chr2-1_0478

72. 5'-nucleotidase (AMP), EC 3.1.3.5
   H2O + AMP → Phosphate + Adenosine  (cytosol)

73. adenosine kinase, EC 2.7.1.20
   ATP + Adenosine → H+ + ADP + AMP  (cytosol)
   Genes: PAS_chr2-2_0162

74. Cyclic phosphodiesterase
   H2O + 2',3'-Cyclic AMP → H+ + AMP 2'-phosphate  (cytosol)

75. 3',5'-cyclic-nucleotide phosphodiesterase, EC 3.1.4.17
   H2O + 3',5'-Cyclic dAMP → H+ + dAMP  (cytosol)
   Genes: PAS_FragB_0008

76. 5'-nucleotidase (dAMP), EC 3.1.3.5
   H2O + dAMP → Phosphate + Deoxyadenosine  (cytosol)

77. Deoxyadenosine deaminase, EC 3.5.4.4
   H2O + H+ + Deoxyadenosine → Ammonium + Deoxyinosine  (cytosol)

78. Exo-1,3-beta-glucan glucohydrase, EC 3.2.1.58
   H2O + 1,3-beta-D-Glucan → D-Glucose  (extracellular space)
   Genes: PAS_chr2-1_0454 or PAS_chr4_0692

79. adenylate kinase, EC 2.7.4.3
   ATP + AMP ⇌ 2 ADP  (cytosol)
   Genes: PAS_chr3_0257

80. adentylate kinase (GTP), EC 2.7.4.10, 2.7.4.4
   AMP + GTP ⇌ ADP + GDP  (cytosol)
   Genes: PAS_chr3_0257

81. adentylate kinase (GTP), EC 2.7.4.10, 2.7.4.4
   AMP + GTP ⇌ ADP + GDP  (mitochondria)
   Genes: PAS_chr2-1_0111

82. adentylate kinase (ITP), mitochondrial, EC 2.7.4.3
   AMP + ITP ⇌ ADP + IDP  (mitochondria)
   Genes: PAS_chr2-1_0111

83. AMP nucleosidase, EC 3.2.2.4
   H2O + AMP → Adenine + alpha-D-Ribose 5-phosphate  (cytosol)
   Genes: PAS_c121_0009

84. ATP adenylyltransferase, EC 2.7.7.53
   H+ + ADP + GTP → Phosphate + P1-(5'-adenosyl),P4-(5'-guanosyl) tetraphosphate  (cytosol)
   Genes: PAS_chr1-1_0323

85. ATP adenylyltransferase, EC 2.7.7.53
   H+ + GDP + GTP → Phosphate + P1,P4-Bis(5'-guanosyl) tetraphosphate  (cytosol)
   Genes: PAS_chr1-1_0323

86. ATP diphosphohydrolase, EC 3.6.1.5
   2 H2O + ATP → 2 H+ + 2 Phosphate + AMP  (cytosol)
   Genes: PAS_chr1-1_0063

87. nucleoside-diphosphatase (ADP), EC 3.6.4.9
   H2O + ADP → H+ + Phosphate + AMP  (cytosol)
   Genes: PAS_chr1-1_0063

88. nucleoside-diphosphatase (GDP), Golgi, EC 3.6.1.6
   H2O + GDP → Phosphate + H+ + GMP  (Golgi Apparatus)
   Genes: PAS_chr4_0021

89. 3',5'-cyclic-nucleotide phosphodiesterase, EC 3.1.4.17
   H2O + 3',5'-Cyclic IMP → H+ + IMP  (cytosol)
   Genes: PAS_FragB_0008

90. 3',5'-cyclic-nucleotide phosphodiesterase, EC 3.1.4.17
   H2O + 3',5'-Cyclic CMP → H+ + CMP  (cytosol)
   Genes: PAS_FragB_0008

91. ribonucleoside-diphosphate reductase, nuclear, EC 1.17.4.1
   ADP + Reduced thioredoxin → H2O + dADP + Oxidized thioredoxin  (nucleus)
   Genes: PAS_chr4_0284 or (PAS_chr4_0197 and PAS_chr1-1_0282)

92. ribonucleoside-diphosphate reductase (GDP), nuclear, EC 1.17.4.1
   Reduced thioredoxin + GDP → H2O + Oxidized thioredoxin + dGDP  (nucleus)
   Genes: PAS_chr4_0284 or (PAS_chr4_0197 and PAS_chr1-1_0282)

93. ribonucleoside-diphosphate reductase (CDP), nuclear, EC 1.17.4.1
   Reduced thioredoxin + CDP → H2O + Oxidized thioredoxin + dCDP  (nucleus)
   Genes: PAS_chr4_0284 or (PAS_chr4_0197 and PAS_chr1-1_0282)

94. ribonucleoside-diphosphate reductase (UDP), nuclear, EC 1.17.4.1
   UDP + Reduced thioredoxin → H2O + Oxidized thioredoxin + dUDP  (nucleus)
   Genes: PAS_chr4_0284 or (PAS_chr4_0197 and PAS_chr1-1_0282)

95. uridylate kinase (dUMP), nuclear, EC 2.7.4.13, 2.7.4.4, 2.7.4.9
   ATP + dUMP ⇌ ADP + dUDP  (nucleus)
   Genes: PAS_chr2-1_0543

96. thioredoxin reductase (NADPH), EC 1.8.1.9
   H+ + NADPH + Oxidized thioredoxin → NADP + Reduced thioredoxin  (mitochondria)
   Genes: PAS_chr2-2_0480 or PAS_chr4_0284

97. UMP kinase, nuclear, EC 2.7.4.14, 2.7.4.22, 2.7.4.4
   ATP + UMP ⇌ ADP + UDP  (nucleus)
   Genes: PAS_chr2-1_0543

98. nucleoside-diphosphatase (UDP), EC 3.1.3.2, 3.6.1.5, 3.6.1.6
   H2O + UDP → H+ + Phosphate + UMP  (cytosol)
   Genes: PAS_chr1-1_0063

99. dihydoorotic acid (ubiquinone-6), irreversible, EC 1.3.3.1
   Ubiquinone-6 [mitochondria] + (S)-Dihydroorotate [cytosol] → Ubiquinol-6 [mitochondria] + Orotate [cytosol]
   Genes: PAS_chr2-2_0021

100. dihydoorotic acid dehydrogenase (irreversible), EC 1.3.99.11
   Oxygen + (S)-Dihydroorotate → H2O2 + Orotate  (cytosol)
   Genes: PAS_chr2-2_0021

101. ADPribose diphosphatase, EC 3.6.1.13
   H2O + ADP-ribose → 2 H+ + AMP + alpha-D-Ribose 5-phosphate  (cytosol)
   Genes: PAS_chr2-1_0760

102. 3',5'-bisphosphate nucleotidase (paps), EC 3.1.3.7
   H2O + 3'-Phosphoadenylyl sulfate → Phosphate + Adenosine 5'-phosphosulfate  (cytosol)
   Genes: PAS_chr2-1_0547

103. guanylate cyclase, EC 4.6.1.1
   GTP → Diphosphate + 3',5'-Cyclic GMP  (cytosol)
   Genes: PAS_chr4_0356

104. 3',5'-cyclic-nucleotide phosphodiesterase, EC 3.1.4.17
   H2O + 3',5'-Cyclic GMP → H+ + GMP  (cytosol)
   Genes: PAS_FragB_0008

105. nucleoside-triphosphatase (GTP), EC 3.6.1.5
   H2O + GTP → Phosphate + GDP + H+  (vacuole)
   Genes: PAS_chr1-4_0644 or PAS_chr4_0219

106. UDPglucose pyrophosphohydrolase, EC 3.6.1.8
   H2O + UDP-glucose → 2 H+ + UMP + alpha-D-Glucose 1-phosphate  (cytosol)

107. 3'-phosphoadenylyl-sulfate sulfohydrolase;, EC 3.6.1.9
   H2O + 3'-Phosphoadenylyl sulfate → 2 H+ + Adenosine 3',5'-bisphosphate + Sulfate  (cytosol)

108. dihydoorotic acid dehydrogenase, EC 1.3.3.1
   Oxygen + (S)-Dihydroorotate ⇌ H2O2 + Orotate  (mitochondria)
   Genes: PAS_chr2-2_0021

109. nucleoside-triphosphatase (GTP), EC 3.6.5.3
   H2O + GTP → H+ + Phosphate + GDP  (cytosol)
   Genes: PAS_chr1-4_0015

110. Endo-1,3-beta-glucan glucohydrase, EC 3.2.1.58
   H2O + 1,3-beta-D-Glucan → D-Glucose  (cytosol)
   Genes: PAS_chr1-4_0082 or PAS_chr2-1_0454 or PAS_chr4_0692 or PAS_chr1-4_0426

111. adenylate kinase, mitochondrial, EC 2.7.4.3
   ATP + AMP ⇌ 2 ADP  (mitochondria)
   Genes: PAS_chr2-1_0111

112. adenylate cyclase, EC 4.6.1.1
   ATP → Diphosphate + cAMP  (cytosol)
   Genes: PAS_chr1-4_0566 or PAS_chr4_0356

113. 3',5'-cyclic-nucleotide phosphodiesterase, EC 3.1.4.17, 3.1.4.53
   H2O + cAMP → H+ + AMP  (cytosol)
   Genes: PAS_FragB_0008 or PAS_chr1-4_0566

114. Adenosine monophosphate deaminase, EC 3.5.4.6
   H2O + H+ + AMP → Ammonium + IMP  (cytosol)
   Genes: PAS_c121_0009

115. aspartate carbamoyltransferase, EC 2.1.3.2
   L-Aspartate + Carbamoyl phosphate → H+ + Phosphate + N-Carbamoyl-L-aspartate  (cytosol)
   Genes: PAS_chr2-2_0142

116. dihydroorotase, EC 3.5.2.3
   H2O + (S)-Dihydroorotate ⇌ H+ + N-Carbamoyl-L-aspartate  (cytosol)
   Genes: PAS_chr2-2_0142 or PAS_chr2-1_0593

117. ATP adenylyltransferase, EC 2.7.7.53
   H+ + ATP + ADP → Phosphate + P1,P4-Bis(5'-adenosyl) tetraphosphate  (cytosol)
   Genes: PAS_chr1-1_0323

118. Ap4A hydrolase, reversible, EC 3.6.1.41
   H2O + P1,P4-Bis(5'-adenosyl) tetraphosphate ⇌ 2 H+ + 2 ADP  (cytosol)
   Genes: PAS_chr2-1_0146

119. cytidylate kinase (CMP), EC 2.7.4.14
   ATP + CMP ⇌ ADP + CDP  (cytosol)
   Genes: PAS_chr2-1_0543

120. nucleoside-diphosphatase (CDP), EC 3.6.4.9
   H2O + CDP → H+ + Phosphate + CMP  (cytosol)
   Genes: PAS_chr1-1_0063

121. nucleoside-diphosphate kinase (ATP:CDP), EC 2.7.4.6
   ATP + CDP ⇌ ADP + CTP  (cytosol)
   Genes: PAS_chr2-2_0059

122. nucleoside-triphosphatase (CTP), EC 3.6.4.9
   H2O + CTP → H+ + Phosphate + CDP  (cytosol)
   Genes: PAS_chr1-1_0063

123. ribonucleoside-diphosphate reductase (CDP), EC 1.17.4.1
   CDP + Reduced thioredoxin → H2O + dCDP + Oxidized thioredoxin  (cytosol)
   Genes: PAS_chr4_0284 or (PAS_chr1-1_0282 and PAS_chr4_0197)

124. cytidylate kinase (dCMP), EC 2.7.4.14
   ATP + dCMP ⇌ ADP + dCDP  (cytosol)
   Genes: PAS_chr2-1_0543

125. nucleoside-diphosphate kinase (ATP:dCDP), EC 2.7.4.6
   ATP + dCDP ⇌ ADP + dCTP  (cytosol)
   Genes: PAS_chr2-2_0059

126. dCTP deaminase, EC 3.5.4.13
   H2O + H+ + dCTP → Ammonium + dUTP  (cytosol)
   Genes: PAS_chr1-1_0163

127. thioredoxin reductase (NADPH), EC 1.8.1.9
   H+ + NADPH + Oxidized thioredoxin → NADP + Reduced thioredoxin  (cytosol)
   Genes: PAS_chr2-2_0480 or PAS_chr4_0284

128. ribonucleoside-triphosphate reductase (ATP), EC 1.17.4.2
   ATP + Reduced thioredoxin → H2O + dATP + Oxidized thioredoxin  (cytosol)
   Genes: PAS_chr4_0284

129. ribonucleoside-triphosphate reductase (GTP), EC 1.17.4.2
   GTP + Reduced thioredoxin → H2O + dGTP + Oxidized thioredoxin  (cytosol)
   Genes: PAS_chr4_0284

130. nucleoside-triphosphatase (dGTP), EC 3.6.1.15
   H2O + dGTP → H+ + Phosphate + dGDP  (cytosol)
   Genes: PAS_chr1-1_0063

131. nucleoside-diphosphatase (dGDP), EC 3.6.1.6
   H2O + dGDP → H+ + Phosphate + dGMP  (cytosol)

132. 5'-nucleotidase (dGMP), EC 3.1.3.5
   H2O + dGMP → Phosphate + Deoxyguanosine  (cytosol)

133. deoxyguanylate kinase (dGMP:ATP), EC 2.7.4.8
   ATP + dGMP ⇌ ADP + dGDP  (cytosol)
   Genes: PAS_chr2-2_0219

134. nucleoside-diphosphate kinase (ATP:dGDP), EC 2.7.4.6
   ATP + dGDP ⇌ ADP + dGTP  (cytosol)
   Genes: PAS_chr2-2_0059 or PAS_chr2-1_0769

135. Nucleoside triphosphate pyrophosphorylase (dgtp), EC 3.6.1.19
   H2O + dGTP → Diphosphate + H+ + dGMP  (cytosol)
   Genes: PAS_chr3_1255

136. ribonucleoside-triphosphate reductase (CTP), EC 1.17.4.2
   CTP + Reduced thioredoxin → H2O + Oxidized thioredoxin + dCTP  (cytosol)
   Genes: PAS_chr4_0284

137. ribonucleoside-triphosphate reductase (UTP), EC 1.17.4.2
   UTP + Reduced thioredoxin → H2O + Oxidized thioredoxin + dUTP  (cytosol)
   Genes: PAS_chr4_0284

138. ribonucleoside-diphosphate reductase (ADP), EC 1.17.4.1
   ADP + Reduced thioredoxin → H2O + dADP + Oxidized thioredoxin  (cytosol)
   Genes: (PAS_chr1-1_0282 and PAS_chr4_0197) or PAS_chr2-1_0209 or PAS_chr1-1_0282

139. ribonucleoside-diphosphate reductase (GDP), EC 1.17.4.1
   GDP + Reduced thioredoxin → H2O + dGDP + Oxidized thioredoxin  (cytosol)
   Genes: (PAS_chr1-1_0282 and PAS_chr4_0197) or PAS_chr2-1_0209 or PAS_chr1-1_0282

140. ribonucleoside-diphosphate reductase (UDP), EC 1.17.4.1
   UDP + Reduced thioredoxin → H2O + Oxidized thioredoxin + dUDP  (cytosol)
   Genes: PAS_chr4_0284 or (PAS_chr1-1_0282 and PAS_chr4_0197)

141. GTP diphosphohydrolase, EC 3.6.1.19
   2 H2O + GTP → 2 H+ + 2 Phosphate + GMP  (cytosol)
   Genes: PAS_chr1-1_0063 or PAS_chr3_1255

142. nucleoside-diphosphatase (GDP), EC 3.6.1.5, 3.6.1.6, 3.6.1.42
   H2O + GDP → H+ + Phosphate + GMP  (cytosol)
   Genes: PAS_chr1-1_0063 or PAS_chr2-2_0017

143. nucleoside-diphosphate kinase (ATP:GDP), EC 2.7.4.6
   ATP + GDP ⇌ ADP + GTP  (cytosol)
   Genes: PAS_chr2-2_0059 or PAS_chr2-1_0769

144. nucleoside-diphosphate kinase (ATP:UDP), EC 2.7.4.6
   ATP + UDP ⇌ ADP + UTP  (cytosol)
   Genes: PAS_chr2-2_0059

145. nucleoside-triphosphatase (UTP), EC 3.6.1.5
   H2O + UTP → H+ + Phosphate + UDP  (cytosol)
   Genes: PAS_chr1-1_0063

146. CTP synthase (glutamine), EC 6.3.4.2
   H2O + L-Glutamine + ATP + UTP → 2 H+ + Phosphate + L-Glutamate + ADP + CTP  (cytosol)
   Genes: PAS_chr4_0994

147. CTP synthase (NH3), EC 6.3.4.2
   Ammonium + ATP + UTP → 2 H+ + Phosphate + ADP + CTP  (cytosol)
   Genes: PAS_chr4_0994

148. UTP diphosphohydrolase, EC 3.6.1.19
   2 H2O + UTP → 2 H+ + 2 Phosphate + UMP  (cytosol)
   Genes: PAS_chr1-1_0063 or PAS_chr3_1255

149. 5'-nucleotidase (CMP), EC 3.1.3.5
   H2O + CMP → Phosphate + Cytidine  (cytosol)
   Genes: PAS_chr1-3_0130

150. Cytidine hydrolase, EC 3.2.2.8
   H2O + Cytidine → Cytosine + D-Ribose  (cytosol)

151. cytidine kinase (ATP), EC 2.7.1.48
   ATP + Cytidine → H+ + ADP + CMP  (cytosol)
   Genes: PAS_chr2-1_0770

152. cytidine deaminase, EC 3.5.4.5
   H2O + H+ + Cytidine → Ammonium + Uridine  (cytosol)
   Genes: PAS_chr3_0726

153. cytidine kinase (GTP), EC 2.7.1.48
   GTP + Cytidine → H+ + GDP + CMP  (cytosol)
   Genes: PAS_chr2-1_0770

154. orotidine-5'-phosphate decarboxylase, EC 4.1.1.23
   H+ + Orotidine 5'-phosphate → CO2 + UMP  (cytosol)
   Genes: PAS_chr3_0381

155. nucleoside-triphosphatase (ITP), EC 3.6.5.6
   H2O + ITP → H+ + Phosphate + IDP  (cytosol)
   Genes: PAS_chr1-1_0063

156. nucleoside-diphosphatase (IDP), EC 3.6.4.9
   H2O + IDP → H+ + Phosphate + IMP  (cytosol)
   Genes: PAS_chr1-1_0063

157. adentylate kinase (ITP)
   AMP + ITP ⇌ ADP + IDP  (cytosol)
   Genes: PAS_chr3_0257

158. nucleoside-diphosphate kinase (ATP:IDP), EC 2.7.4.6
   ATP + IDP ⇌ ADP + ITP  (cytosol)
   Genes: PAS_chr2-2_0059